One subsystem of bin_216 (David-Lee86/min-com-choc), a genome-scale metabolic model of an organism or community that the file does not name: 5 reactions and 7 genes.

1. beta-D-Glucose 6-phosphate ketol-isomerase
   α-D-glucose 6-phosphate <-> β-D-fructofuranose 6-phosphate  (cytosol)
   Genes: bin_216_contig5_36882_38231_-

2. D-fructose-6-phosphate amidotransferase
   β-D-fructofuranose 6-phosphate + L-glutamine <-> D-glucosamine 6-phosphate + L-glutamate  (cytosol)
   Genes: (bin_216_contig4_33555_34622_-) or (bin_216_contig4_32779_33558_-)

3. D-Glucosamine 1-phosphate 1,6-phosphomutase
   D-glucosamine 6-phosphate <-> α-D-glucosamine 1-phosphate  (cytosol)
   Genes: (bin_216_contig5_60615_60935_-) or (bin_216_contig5_60959_61963_-)

4. Acetyl-CoA:D-glucosamine-1-phosphate N-acetyltransferase
   acetyl-CoA + α-D-glucosamine 1-phosphate -> N-acetyl-α-D-glucosamine 1-phosphate + CoA + H+  (cytosol)
   Genes: (bin_216_contig11_26294_26854_+) or (bin_216_contig11_26899_27702_+)

5. UTP:N-acetyl-alpha-D-glucosamine-1-phosphate uridylyltransferase
   UTP + N-acetyl-α-D-glucosamine 1-phosphate + H+ -> UDP-N-acetyl-α-D-glucosamine + diphosphate  (cytosol)
   Genes: (bin_216_contig11_26294_26854_+) or (bin_216_contig11_26899_27702_+)

Genes: bin_216_contig11_26294_26854_+, bin_216_contig11_26899_27702_+, bin_216_contig5_36882_38231_-, bin_216_contig4_33555_34622_-, bin_216_contig4_32779_33558_-, bin_216_contig5_60615_60935_-, bin_216_contig5_60959_61963_-

Subsystem: UDP-N-acetyl-D-glucosamine biosynthesis I